Phenylalanine, tyrosine and tryptophan biosynthesis in an organism or community that the file does not name
Subsystem of P1_F12 (Mvgnu/glyclact), a genome-scale metabolic model of an organism or community that the file does not name. It holds 4 reactions.
The model file names no subsystems; reactions are grouped by the subsystem or pathway that their identifiers have in BiGG, VMH, KEGG or MetaCyc, so a group may be only a fragment of its pathway.

- L-Arogenate + Nicotinamide adenine dinucleotide -> CO2 + H+ + Nicotinamide adenine dinucleotide - reduced + L-Tyrosine in the cytosol. ARNO, no gene assigned.
- Nicotinamide adenine dinucleotide phosphate + Quinate <-> 3-Dehydroquinate + H+ + Nicotinamide adenine dinucleotide phosphate - reduced in the cytosol. Quinate dehydrogenase  NADP, no gene assigned.
- 3-Dehydroshikimate + H+ + Nicotinamide adenine dinucleotide - reduced -> Nicotinamide adenine dinucleotide + Shikimate in the cytosol. SKDH_1, no gene assigned.
- L-Arogenate -> CO2 + H2O + L-Phenylalanine in the cytosol. L-Arogenate hydro-lyase (EC 4.2.1.51, 4.2.1.91), no gene assigned.